# Histidine metabolism - Sphingomonas sp. M1-B02
KEGG pathway spmb00340
Organism: Sphingomonas sp. M1-B02 (Prokaryotes > Bacteria > Alphaproteobacteria > Sphingomonas)
The steps and any description are KEGG's general ones. This genome's genes are matched to them by orthology.
Only part of this genome's gene assignments is listed here.
Class: Metabolism > Amino acid metabolism

[Histidine biosynthesis, PRPP => histidine (module M00026, complete in this genome)]
1) 5-Phospho-alpha-D-ribose 1-diphosphate <=> 1-(5-Phospho-D-ribosyl)-ATP. 1-(5-Phospho-D-ribosyl)-ATP + Diphosphate <=> ATP + 5-Phospho-alpha-D-ribose 1-diphosphate (R01071, EC 2.4.2.17). Catalysed by ATP phosphoribosyltransferase: hisG (OKW87_09385).
2) 1-(5-Phospho-D-ribosyl)-ATP => Phosphoribosyl-AMP. Reaction R04035.
3) Phosphoribosyl-AMP => 5-(5-Phospho-D-ribosylaminoformimino)-1-(5-phosphoribosyl)-imidazole-4-carboxamide. Phosphoribosyl-AMP + H2O <=> 5-(5-Phospho-D-ribosylaminoformimino)-1-(5-phosphoribosyl)-imidazole-4-carboxamide (R04037, EC 3.5.4.19). Catalysed by phosphoribosyl-AMP cyclohydrolase: hisI (OKW87_03325).
4) 5-(5-Phospho-D-ribosylaminoformimino)-1-(5-phosphoribosyl)-imidazole-4-carboxamide => N-(5'-Phospho-D-1'-ribulosylformimino)-5-amino-1-(5''-phospho-D-ribosyl)-4-imidazolecarboxamide. Reaction R04640.
5) N-(5'-Phospho-D-1'-ribulosylformimino)-5-amino-1-(5''-phospho-D-ribosyl)-4-imidazolecarboxamide => D-erythro-1-(Imidazol-4-yl)glycerol 3-phosphate. N-(5'-Phospho-D-1'-ribulosylformimino)-5-amino-1-(5''-phospho-D-ribosyl)-4-imidazolecarboxamide + L-Glutamine <=> D-erythro-1-(Imidazol-4-yl)glycerol 3-phosphate + 1-(5'-Phosphoribosyl)-5-amino-4-imidazolecarboxamide + L-Glutamate (R04558, EC 4.3.2.10). Catalysed by imidazole glycerol-phosphate synthase subunit HisF: hisF (OKW87_07365); imidazole glycerol-phosphate synthase subunit HisH: hisH (OKW87_07355).
6) D-erythro-1-(Imidazol-4-yl)glycerol 3-phosphate => 3-(Imidazol-4-yl)-2-oxopropyl phosphate. Reaction R03457.
7) 3-(Imidazol-4-yl)-2-oxopropyl phosphate <=> L-Histidinol phosphate. Reaction R03243.
8) L-Histidinol phosphate => L-Histidinol. L-Histidinol phosphate + H2O <=> L-Histidinol + Orthophosphate (R03013, EC 3.1.3.15). Catalysed by histidinol-phosphatase: hisN (OKW87_10890).
9) L-Histidinol => L-Histidinal. L-Histidinol + NAD+ <=> L-Histidinal + NADH + H+ (R03012, EC 1.1.1.23). Catalysed by histidinol dehydrogenase: hisD (OKW87_09390).
10) L-Histidinal => L-Histidine. L-Histidinal + H2O + NAD+ <=> L-Histidine + NADH + H+ (R01163, EC 1.1.1.23). Catalysed by histidinol dehydrogenase: hisD.

[Further reactions]
L-Histidine => Hercynine. L-Histidine + 3 S-Adenosyl-L-methionine + H+ <=> Hercynine + 3 S-Adenosyl-L-homocysteine (R01169, EC 2.1.1.44). Catalysed by L-histidine Nalpha-methyltransferase: egtD (OKW87_10145).
Imidazole-4-acetaldehyde => Imidazole-4-acetate. Imidazole-4-acetaldehyde + NAD+ + H2O <=> Imidazole-4-acetate + NADH + H+ (R04065, EC 1.2.1.3). Catalysed by aldehyde dehydrogenase (NAD+): OKW87_16620.

[Modules complete in this genome]
Histidine biosynthesis, PRPP => histidine (M00026)
